515621.3 (emmamglass/PATHGENN): Fatty Acid Degradation
Organism: Clostridium botulinum Ba4 str. 657
5 reactions and 11 genes.
The model file names no subsystems; reactions are grouped by the subsystem or pathway that their identifiers have in BiGG, VMH, KEGG or MetaCyc, so a group may be only a fragment of its pathway.
Identifiers like mta:Moth_1911 are KEGG genes, often of other species, which seem to stand in for this genome's matching genes.

reaction | equation | compartment | EC | gene rule | PMID
rxn05871_c: primary_alcohol:NAD+ oxidoreductase | 1-Alcohol + NAD <=> NADH + H+ + RCHO | cytosol | 1.1.1.1, 1.1.1.71 | mta:Moth_1911 or cbi:CLJ_B0401 or tex:Teth514_0627 or dsa:Desal_0467 | -
rxn15053_c: Aldehyde:NAD+ oxidoreductase | RCHO + H2O + NAD <=> Fatty acid + NADH + 2 H+ | cytosol | 1.2.1.3, 1.2.1.5 | cbi:CLJ_B1148 | -
rxn31412_c: Butanoyl-CoA:oxygen 2-oxidoreductase | FAD + Butyryl-CoA <=> Crotonyl-CoA + FADH2 | cytosol | 1.3.3.6, 1.3.8.1, 1.3.99.- | ctc:CTC_01387 or fnu:FN1424 or cbi:CLJ_B3471 or cazo:G3A45_00360 | -
rxn34630_c: Probable Enoyl-Coa Hydratase/Isomerase | H2O + Crotonyl-CoA <=> (S)-3-Hydroxybutyryl-CoA | cytosol | 4.2.1.-, 4.2.1.17, 4.2.1.55 | cbi:CLJ_B3474 | -
rxn31210_c: Acetyl-Coa C-Acyltransferase, Putative / 3-Ketoacyl-Coa Thiolase, Putative | 2 Acetyl-CoA <=> CoA + Acetoacetyl-CoA | cytosol | 2.3.1.9 | cbi:CLJ_B3472 | -

Genes: cbi:CLJ_B1148, mta:Moth_1911, cbi:CLJ_B0401, tex:Teth514_0627, dsa:Desal_0467, ctc:CTC_01387, fnu:FN1424, cbi:CLJ_B3471, cazo:G3A45_00360, cbi:CLJ_B3472, cbi:CLJ_B3474